Amino sugar and nucleotide sugar metabolism in Chlamydia trachomatis L2b/Canada2
Subsystem of Path2Models BMID000000142782, a genome-scale metabolic model of Chlamydia trachomatis L2b/Canada2. It holds 11 reactions and 16 genes.
The model assigns no subsystems; reactions are grouped by the KEGG pathway of their KEGG reaction, so a group may be only a fragment of its pathway. Arrows are two-way because the pipeline did not curate directions.

reaction | equation | compartment | EC | gene rule | PMID
Phosphoenolpyruvate:UDP-N-acetyl-D-glucosamine 1-carboxyvinyl-transferase | UDP-N-acetyl-alpha-D-glucosamine(2-) + phosphoenolpyruvate ⇌ UDP-N-acetyl-3-O-(1-carboxylatovinyl)-alpha-D-glucosamine + phosphate | intracellular | 2.5.1.7 | L2BCAN2_00475 or MetaCyc_GJU4_482_MONOMER | -
UDP-N-acetylmuramate:NADP+ oxidoreductase | H(+) + NADH(2-) + UDP-N-acetyl-3-O-(1-carboxylatovinyl)-alpha-D-glucosamine ⇌ UDP-N-acetyl-alpha-D-muramate + NAD(+) | intracellular | 1.1.1.158 | L2BCAN2_00883 | -
UDP-N-acetylmuramate:NADP+ oxidoreductase | H(+) + UDP-N-acetyl-3-O-(1-carboxylatovinyl)-alpha-D-glucosamine + NADPH ⇌ NADP(+) + UDP-N-acetyl-alpha-D-muramate | intracellular | 1.1.1.158 | L2BCAN2_00883 or MetaCyc_GJU4_885_MONOMER | -
alpha-D-Glucose 6-phosphate ketol-isomerase | beta-D-fructofuranose 6-phosphate(2-) ⇌ alpha-D-glucose 6-phosphate(2-) | intracellular | 5.3.1.9 | L2BCAN2_00392 or MetaCyc_GJU4_399_MONOMER | -
alpha-D-Glucose 1-phosphate 1,6-phosphomutase | alpha-D-glucose 6-phosphate(2-) ⇌ alpha-D-glucose 1-phosphate(2-) | intracellular | 5.4.2.10, 5.4.2.2, 5.4.2.5, 5.4.2.6, 5.4.2.8 | MetaCyc_GJU4_309_MONOMER | -
ATP:alpha-D-glucose-1-phosphate adenylyltransferase | H(+) + ATP + alpha-D-glucose 1-phosphate(2-) ⇌ diphosphate(3-) + ADP-D-glucose | intracellular | 2.7.7.27 | L2BCAN2_00514 or MetaCyc_GJU4_519_MONOMER | -
UTP:N-acetyl-alpha-D-glucosamine-1-phosphate uridylyltransferase | H(+) + diphosphate(3-) + UDP-N-acetyl-alpha-D-glucosamine(2-) ⇌ H(+) + UTP (3-) + N-acetyl-alpha-D-glucosamine 1-phosphate(2-) | intracellular | 2.7.7.23 | L2BCAN2_00756 or MetaCyc_GJU4_756_MONOMER | -
Acetyl-CoA:D-glucosamine-1-phosphate N-acetyltransferase | H(+) + CoA + N-acetyl-alpha-D-glucosamine 1-phosphate(2-) ⇌ acetyl-CoA(4-) + alpha-D-glucosamine 1-phosphate(1-) | intracellular | 2.3.1.157 | MetaCyc_GJU4_662_MONOMER | -
D-Glucosamine 1-phosphate 1,6-phosphomutase | alpha-D-glucosamine 1-phosphate(1-) ⇌ 2-ammonio-2-deoxy-D-glucopyranose 6-phosphate(1-) | intracellular | 5.4.2.10, 5.4.2.2 | L2BCAN2_00866 or MetaCyc_GJU4_868_MONOMER | -
L-glutamine:D-fructose-6-phosphate isomerase (deaminating) | L-glutamine zwitterion + beta-D-fructofuranose 6-phosphate(2-) ⇌ 2-ammonio-2-deoxy-D-glucopyranose 6-phosphate(1-) + L-glutamate | intracellular | 2.6.1.16 | L2BCAN2_00867 or MetaCyc_GJU4_869_MONOMER | -
D-glucosamine-6-phosphate aminohydrolase (ketol isomerizing) | H2O + 2-ammonio-2-deoxy-D-glucopyranose 6-phosphate(1-) ⇌ NH4(+) + beta-D-fructofuranose 6-phosphate(2-) | intracellular | 3.5.99.6 | L2BCAN2_00867 | -

Genes: L2BCAN2_00392, MetaCyc_GJU4_399_MONOMER, L2BCAN2_00514, MetaCyc_GJU4_519_MONOMER, L2BCAN2_00756, MetaCyc_GJU4_756_MONOMER, L2BCAN2_00866, MetaCyc_GJU4_868_MONOMER, L2BCAN2_00867, MetaCyc_GJU4_869_MONOMER, L2BCAN2_00475, MetaCyc_GJU4_482_MONOMER, L2BCAN2_00883, MetaCyc_GJU4_885_MONOMER, MetaCyc_GJU4_309_MONOMER, MetaCyc_GJU4_662_MONOMER